Lysine metabolism in Clostridium symbiosum WAL-14673
Subsystem of AGORA 1.03 Clostridium symbiosum WAL-14673, a genome-scale metabolic model of Clostridium symbiosum WAL-14673. It holds 9 reactions and 15 genes.

- 6-amino-2-oxohexanoic acid ⇌ 1-piperideine-2-carboxylate + H2O in the cytosol. 6-Amino-2-oxohexanoate cyclation, no gene assigned.
- H2O + N6-Acetyl-LL-2,6-diaminoheptanedioate ⇌ LL-2,6-Diaminoheptanedioate + acetate in the cytosol. N-acetyl-L,L-diaminopimelate deacetylase (EC 3.5.1.47), encoded by 742741.3.peg.2228 or 742741.3.peg.265 or 742741.3.peg.2667 or 742741.3.peg.536 or 742741.3.peg.587.
- LL-2,6-Diaminoheptanedioate + 2-Oxoglutarate ⇌ L-glutamate(1-) + H2O + H+ + 2,3,4,5-Tetrahydrodipicolinate in the cytosol. L,L-diaminopimelate aminotransferase, encoded by 742741.3.peg.681.
- LL-2,6-Diaminoheptanedioate ⇌ meso-2,6-Diaminoheptanedioate in the cytosol. diaminopimelate epimerase (EC 5.1.1.7), encoded by 742741.3.peg.2733 or 742741.3.peg.2736.
- meso-2,6-Diaminoheptanedioate + H+ → CO2 + L-lysinium(1+) in the cytosol. diaminopimelate decarboxylase (EC 4.1.1.20), encoded by 742741.3.peg.1809.
- H+ + L-lysinium(1+) → 1,5-Diaminopentane + CO2 in the cytosol. lysine decarboxylase (EC 4.1.1.18), encoded by 742741.3.peg.1371 or 742741.3.peg.3833.
- L-Aspartate 4-semialdehyde + pyruvate → 2,3-Dihydrodipicolinate + 2 H2O + H+ in the cytosol. dihydrodipicolinate synthase, encoded by 742741.3.peg.2941 or 742741.3.peg.4054 or 742741.3.peg.941.
- 2,3-Dihydrodipicolinate + H+ + NADPH → NADP+ + 2,3,4,5-Tetrahydrodipicolinate in the cytosol. dihydrodipicolinate reductase (NADPH) (EC 1.3.1.26), encoded by 742741.3.peg.4055.
- L-2-Amino-6-oxopimelate → H2O + H+ + 2,3,4,5-Tetrahydrodipicolinate in the cytosol. L-2-Amino-6-oxopimelate conversion to 2,3,4,5-Tetrahydrodipicolinate (spontaneous), no gene assigned.

Genes: 742741.3.peg.681, 742741.3.peg.2228, 742741.3.peg.265, 742741.3.peg.2667, 742741.3.peg.536, 742741.3.peg.587, 742741.3.peg.1809, 742741.3.peg.2733, 742741.3.peg.2736, 742741.3.peg.4055, 742741.3.peg.2941, 742741.3.peg.4054, 742741.3.peg.941, 742741.3.peg.1371, 742741.3.peg.3833